Pathway: Toluene degradation - Klebsiella variicola KP5-1
KEGG pathway kpk00623
Organism: Klebsiella variicola KP5-1 (Prokaryotes > Bacteria > Enterobacteria > Klebsiella)
The steps and any description are KEGG's general ones. This genome's genes are matched to them by orthology.
Class: Metabolism > Xenobiotics biodegradation and metabolism

Toluene degradation, toluene => benzoate (module M00538, partly present)
1) Toluene => Benzyl alcohol. Reaction R02550. No gene is listed for this step.
2) Benzyl alcohol => Benzaldehyde. Benzyl alcohol + NAD+ <=> Benzaldehyde + NADH + H+ (R01763, EC 1.1.1.90). Catalysed by aryl-alcohol dehydrogenase: A593_24600.
3) Benzaldehyde => Benzoate. Benzaldehyde + NAD+ + H2O <=> Benzoate + NADH + H+ (R01419, EC 1.2.1.28). Catalysed by benzaldehyde dehydrogenase (NAD): A593_24455.

Further reactions
3-Hydroxybenzaldehyde => 3-Hydroxybenzoate. 3-Hydroxybenzaldehyde + NAD+ + H2O <=> 3-Hydroxybenzoate + NADH + H+ (R07667, EC 1.2.1.28). Catalysed by benzaldehyde dehydrogenase (NAD): A593_24455.
4-Hydroxybenzaldehyde => 4-Hydroxybenzoate. 4-Hydroxybenzaldehyde + NAD+ + H2O <=> 4-Hydroxybenzoate + NADH + H+ (R01293, EC 1.2.1.28). Catalysed by benzaldehyde dehydrogenase (NAD): A593_24455.
4-Methylcatechol => 3-Methyl-cis,cis-hexadienedioate. 4-Methylcatechol + Oxygen <=> 3-Methyl-cis,cis-hexadienedioate (R05299, EC 1.13.11.1). Catalysed by catechol 1,2-dioxygenase: A593_24230.
3-Methyl-cis,cis-hexadienedioate => 4-Methylmuconolactone. 4-Methylmuconolactone <=> 3-Methyl-cis,cis-hexadienedioate (R05300, EC 5.5.1.1). Catalysed by muconate cycloisomerase: A593_24240.
3-Methyl-cis,cis-hexadienedioate <=> 3-Methylmuconolactone (R09229, EC 5.5.1.1). Catalysed by muconate cycloisomerase: A593_24240.
3-Chloro-2-methyldienelactone => 3-Chloro-2-methylmaleylacetate. 3-Chloro-2-methyldienelactone + H2O <=> 3-Chloro-2-methylmaleylacetate (R09220, EC 3.1.1.45). Catalysed by carboxymethylenebutenolidase: A593_07170, A593_11740.
2-Chloro-5-methyl-cis-dienelactone => 2-Chloro-5-methylmaleylacetate. 2-Chloro-5-methyl-cis-dienelactone + H2O <=> 2-Chloro-5-methylmaleylacetate (R09222, EC 3.1.1.45). Catalysed by carboxymethylenebutenolidase: A593_07170, A593_11740.
